Terpenoid backbone biosynthesis in Christensenella hongkongensis
Subsystem of 270498.27 (emmamglass/ProbioticsAndWomensHealth), a genome-scale metabolic model of Christensenella hongkongensis. It holds 12 reactions and 10 genes.
The model file names no subsystems; reactions are grouped by the subsystem or pathway that their identifiers have in BiGG, VMH, KEGG or MetaCyc, so a group may be only a fragment of its pathway.
Gene identifiers with a prefix, such as cmiu:B1H56_08270, appear to be sequence matches in KEGG and can belong to other species.

1. Cdp-Me Kinase (rxn27525_c), EC 2.7.1.148
   4--cytidine5-diphospho-2-C-methyl-D-erythritol + ATP ⇌ 2-phospho-4--cytidine5-diphospho-2-C-methyl-D-erythritol + ADP + H+  (cytosol)
   Genes: cmiu:B1H56_08270

2. (E)-4-hydroxy-3-methylbut-2-en-1-yl-diphosphate:oxidized ferredoxin (rxn32619_c), EC 1.17.7.1
   2-C-methyl-D-erythritol2-4-cyclodiphosphate + 2 H+ + 2 Reducedferredoxin ⇌ H2O + 1-Hydroxy-2-methyl-2-butenyl 4-diphosphate + 2 Oxidizedferredoxin  (cytosol)
   Genes: cmiu:B1H56_04080

3. (E)-4-hydroxy-3-methylbut-2-en-1-yl diphosphate reductase (rxn26481_c), EC 1.17.1.2
   1-Hydroxy-2-methyl-2-butenyl 4-diphosphate + NADH + H+ → H2O + NAD + DMAPP  (cytosol)
   Genes: piv:NCTC13079_00754

4. Isopentenylpyrophosphate Isomerase (rxn19936_c), EC 5.3.3.2
   Isopentenyldiphosphate ⇌ DMAPP  (cytosol)
   Genes: sti:Sthe_2006

5. (2E,6E)-farnesyl diphosphate synthetase (rxn38135_c), EC 2.5.1.1
   Isopentenyldiphosphate + DMAPP → PPi + H+ + Geranyldiphosphate  (cytosol)
   Genes: cmiu:B1H56_03835

6. (2E,6E)-farnesyl diphosphate synthase (rxn38104_c), EC 2.5.1.10
   Geranyldiphosphate + Isopentenyldiphosphate → PPi + H+ + Farnesyldiphosphate  (cytosol)
   Genes: cmiu:B1H56_03835

7. Heppp Synthase (rxn29019_c), EC 2.5.1.30
   4 Isopentenyldiphosphate + Farnesyldiphosphate → all-trans-Heptaprenyl diphosphate + 4 PPi + 4 H+  (cytosol)
   Genes: cmiu:B1H56_10490 or lpil:LIP_3428

8. Trans,Trans-Farnesyl-Diphosphate:Isopentenyl-Diphosphate Farnesyltranstransferase (rxn38099_c), EC 2.5.1.29
   Isopentenyldiphosphate + Farnesyldiphosphate → PPi + H+ + Geranylgeranyl diphosphate  (cytosol)
   Genes: cmiu:B1H56_03835

9. (E)-4-hydroxy-3-methylbut-2-en-1-yl diphosphate reductase (rxn19956_c), EC 1.17.1.2
   NADPH + H+ + 1-Hydroxy-2-methyl-2-butenyl 4-diphosphate → H2O + NADP + Isopentenyldiphosphate  (cytosol)
   Genes: piv:NCTC13079_00754

10. Di-Trans,Poly-Cis-Decaprenyl-Diphosphate:Isopentenyl-Diphosphate (rxn32376_c), EC 2.5.1.31
   trans,trans,cis-Geranylgeranyl diphosphate + 7 Isopentenyldiphosphate → Bactoprenyl diphosphate + 7 PPi + 7 H+  (cytosol)
   Genes: cmiu:B1H56_04100

11. 1-Deoxy-D-xylulose-5-phosphate isomeroreductase (rxn19646_c), EC 1.1.1.267
   2-C-methyl-D-erythritol4-phosphate + NADP ⇌ 1-deoxy-D-xylulose5-phosphate + NADPH + H+  (cytosol)
   Genes: cmiu:B1H56_04090

12. 2-C-methyl-D-erythritol 2,4-cyclodiphosphate synthase (rxn28646_c), EC 4.6.1.12
   CMP + 2-C-methyl-D-erythritol2-4-cyclodiphosphate → 2-phospho-4--cytidine5-diphospho-2-C-methyl-D-erythritol  (cytosol)
   Genes: cmiu:B1H56_06795